One subsystem of AGORA2 Yersinia enterocolitica subsp palearctica 105 5Rr, a genome-scale metabolic model of Yersinia enterocolitica subsp palearctica 105 5Rr, version 2.01: 14 reactions and 12 genes.

1. 3,4-Dihydroxy-2-butanone-4-phosphate synthase, EC 4.1.99.12
   D-ribulose 5-phosphate(2-) -> 3,4-dihydroxy-2-butanone 4-phosphate + Formate + H+  (cytosol)
   Genes: 994476.3.3673_6.peg
   MetaNetX MNXR26412

2. riboflavin synthase, EC 2.5.1.9
   4-(1-D-Ribitylamino)-5-aminouracil + 3,4-dihydroxy-2-butanone 4-phosphate -> 6,7-Dimethyl-8-(1-D-ribityl)lumazine + 2 H2O + phosphate  (cytosol)
   Genes: 994476.3.1174_8.peg
   MetaNetX MNXR82301

3. riboflavin synthase, EC 2.5.1.9
   2 6,7-Dimethyl-8-(1-D-ribityl)lumazine -> 4-(1-D-Ribitylamino)-5-aminouracil + Riboflavin  (cytosol)
   Genes: 994476.3.2179_10.peg
   MetaNetX MNXR84099

4. Riboflavin Kinase, EC 2.7.1.26
   ATP + Riboflavin -> ADP + FMN + H+  (cytosol)
   Genes: 994476.3.649_17_19.peg
   KEGG R00549; MetaNetX MNXR103429

5. Acid Phosphatase (FMN), EC 3.1.3.2
   FMN + H2O -> phosphate + Riboflavin  (cytosol)
   Genes: WP_013650658.1
   MetaNetX MNXR68280

6. FMN Adenylyltransferase, EC 2.7.7.2
   ATP + FMN + H+ -> FAD + Diphosphate  (cytosol)
   Genes: 994476.3.649_17_19.peg
   Rhea 17240; KEGG R00161; MetaNetX MNXR95501

7. diaminohydroxyphosphoribosylaminopryrimidine deaminase (25drapp), EC 3.5.4.26
   2,5-Diamino-6-(ribosylamino)-4-(3H)-pyrimidinone 5-phosphate + H2O + H+ -> 5-Amino-6-(5-phosphoribosylamino)uracil + Ammonium  (cytosol)
   Genes: 994476.3.1173_2_5.peg

8. 5-amino-6-(5-phosphoribosylamino)uracil reductase, EC 1.1.1.193
   5-Amino-6-(5-phosphoribosylamino)uracil + H+ + NADPH -> 5-Amino-6-(5-phosphoribitylamino)uracil + NADP+  (cytosol)
   Genes: 994476.3.1173_2_5.peg
   MetaNetX MNXR745

9. pyrimidine phosphatase, EC 3.1.3.-
   5-Amino-6-(5-phosphoribitylamino)uracil + H2O -> 4-(1-D-Ribitylamino)-5-aminouracil + phosphate  (cytosol)
   MetaNetX MNXR4352

10. Ferroxidase, EC 1.16.3.1
   4 Fe2+ + 4 H+ + O2 -> 4 Fe3+ + 2 H2O  (cytosol)
   Genes: YE105_RS07570
   MetaNetX MNXR2250

11. GTP cyclohydrolase II, EC 3.5.4.25
   GTP + 3 H2O -> 2,5-Diamino-6-hydroxy-4-(5-phosphoribosylamino)-pyrimidine + Formate + 2 H+ + Diphosphate  (cytosol)
   Genes: 994476.3.2418.peg
   MetaNetX MNXR2835

12. diaminohydroxyphosphoribosylaminopyrimidine deaminase, EC 3.5.4.26
   2,5-Diamino-6-hydroxy-4-(5-phosphoribosylamino)-pyrimidine + H2O + H+ -> 5-Amino-6-(5-phosphoribosylamino)uracil + Ammonium  (cytosol)
   Genes: YE105_RS05830 and YE105_RS05830
   MetaNetX MNXR82287

13. GTP diphosphokinase, EC 2.7.6.5
   ATP + GTP -> AMP + Guanosine 3-diphosphate 5-triphosphate + H+  (cytosol)
   Genes: YE105_RS04505 or YE105_RS00250
   MetaNetX MNXR69192

14. 5-Nucleotidase (dTMP), EC 3.1.3.35, 3.1.3.5, 3.1.3.89
   H2O + NMN -> phosphate + N-Ribosylnicotinamide  (cytosol)
   Genes: YE105_RS06250
   MetaNetX MNXR15016

Subsystem: Vitamin B2 metabolism